Lysine metabolism in an organism or community that the file does not name
Subsystem of SRR9275425.asm1 (Gibbons-Lab/2021_microbiome_course_data), a genome-scale metabolic model of an organism or community that the file does not name. It holds 5 reactions and 4 genes.
The model file names no subsystems; reactions are grouped by the subsystem or pathway that their identifiers have in BiGG, VMH, KEGG or MetaCyc, so a group may be only a fragment of its pathway.

1. L-aminoadipate-semialdehyde dehydrogenase (NADH), EC 1.2.1.31
   L 2 Aminoadipate 6 semialdehyde + H2O + Nicotinamide adenine dinucleotide → L 2 Aminoadipate + 2 H+ + Nicotinamide adenine dinucleotide - reduced  (cytosol)
   Rhea 12308, 12309; KEGG R03102; MetaNetX MNXR95158

2. 2 aminoadipate transaminase, EC 2.6.1.39
   2 Oxoadipate + L-Glutamate ⇌ L 2 Aminoadipate + 2-Oxoglutarate  (cytosol)
   Genes: k141_10_48 or k141_19_20 or k141_36_9
   Rhea 12601, 12602; KEGG R01939; MetaNetX MNXR95160

3. 5-aminopentanoate:2-oxoglutarate aminotransferase, EC 2.6.1.48
   5-Aminopentanoate + 2-Oxoglutarate ⇌ L-Glutamate + 5-Oxopentanoate  (cytosol)
   Rhea 10212, 10213; KEGG R02274; MetaNetX MNXR95904

4. Glutarate-semialdehyde:NAD+ oxidoreductase, EC 1.2.1.20
   H2O + Nicotinamide adenine dinucleotide + 5-Oxopentanoate ⇌ Glutarate + 2 H+ + Nicotinamide adenine dinucleotide - reduced  (cytosol)
   Rhea 12064, 12065; KEGG R02401; MetaNetX MNXR102248

5. Glutaryl-CoA synthetase, EC 6.2.1.6
   ATP + Coenzyme A + Glutarate → ADP + Glutaryl-CoA mitochondria + Phosphate  (cytosol)
   Genes: k141_10_28
   Rhea 14169, 14170; KEGG R02402; MetaNetX MNXR100212

Genes: k141_10_48, k141_19_20, k141_36_9, k141_10_28